Path2Models BMID000000141204: Glycerophospholipid metabolism
Organism: Staphylococcus epidermidis (strain ATCC 35984 / RP62A)
21 reactions and 25 genes.
The model assigns no subsystems; reactions are grouped by the KEGG pathway of their KEGG reaction, so a group may be only a fragment of its pathway. Arrows are two-way because the pipeline did not curate directions.

reaction | equation | compartment | EC | gene rule | PMID
sn-Glycero-3-phosphoethanolamine glycerophosphohydrolase | H2O + sn-glycero-3-phosphoethanolamine zwitterion <=> H(+) + ethanolamine + sn-glycerol 3-phosphate(2-) | intracellular | 3.1.4.2, 3.1.4.46 | SERP0547 or SERP0710 or SERP1285 or SERP2523 | -
acyl-CoA:sn-glycerol-3-phosphate 1-O-acyltransferase | CoA + 1-acyl-sn-glycerol 3-phosphate <=> acyl-CoA + sn-glycerol 3-phosphate(2-) | intracellular | 2.3.1.15 | SERP0795 or SERP0924 or MetaCyc_GJJB_821_MONOMER | -
acyl-CoA:1-acyl-sn-glycerol-3-phosphate 2-O-acyltransferase | a 1,2-diacylglycerol-3-phosphate + CoA <=> 1-acyl-sn-glycerol 3-phosphate + acyl-CoA | intracellular | 2.3.1.51 | MetaCyc_GJJB_1318_MONOMER | -
Phosphatidylglycerol cholinephosphohydrolase | H2O + sn-glycerol 3-phosphate(2-) <=> H(+) + 1,2-diacyl-sn-glycerol + sn-glycerol 3-phosphate(2-) | intracellular | 3.1.4.3 | SERP2544 | -
ATP:1,2-diacylglycerol 3-phosphotransferase | H(+) + a 1,2-diacylglycerol-3-phosphate + ADP <=> ATP + 1,2-diacyl-sn-glycerol | intracellular | 2.7.1.107 | SERP1136 or MetaCyc_GJJB_1163_MONOMER | -
Phosphatidylcholine cholinephosphohydrolase | H(+) + choline phosphate + 1,2-diacyl-sn-glycerol <=> a 1,2-diacyl-sn-glycero-3-phosphocholine + H2O | intracellular | 3.1.4.3 | SERP2544 | -
Phosphatidylethanolamine ethanolaminephosphohydrolase | H2O + sn-glycero-3-phosphoethanolamine zwitterion <=> phosphoethanolamine + 1,2-diacyl-sn-glycerol | intracellular | 3.1.4.3 | SERP2544 | -
1,2-diacyl-sn-glycerol 3-phosphate phosphohydrolase | 1,2-diacyl-sn-glycerol + phosphate <=> a 1,2-diacylglycerol-3-phosphate + H2O | intracellular | 3.1.3.4, 3.1.3.81 | SERP1136 | -
CTP:phosphatidate cytidyltransferase | H(+) + diphosphate(3-) + a CDP-diacylglycerol <=> H(+) + a 1,2-diacylglycerol-3-phosphate + CTP(3-) | intracellular | 2.7.7.41 | SERP0828 or MetaCyc_GJJB_854_MONOMER | -
CTP:1,2-diacyl-sn-glycerol 3-phosphotransferase | H(+) + a 1,2-diacylglycerol-3-phosphate + CDP <=> 1,2-diacyl-sn-glycerol + CTP(3-) | intracellular | 2.7.1.174 | SERP1136 | -
CTP:sn-glycerol-3-phosphate cytidylyltransferase | H(+) + diphosphate(3-) + CDP-glycerol(2-) <=> H(+) + CTP(3-) + sn-glycerol 3-phosphate(2-) | intracellular | 2.7.7.39 | SERP0300 or MetaCyc_GJJB_320_MONOMER | -
CTP:choline-phosphate cytidylyltransferase | H(+) + choline phosphate + CTP(3-) <=> H(+) + diphosphate(3-) + CDP-choline(1-) | intracellular | 2.7.7.15 | MetaCyc_GJJB_320_MONOMER | -
sn-Glycerol-3-phosphate:NAD+ 2-oxidoreductase | H(+) + NADH(2-) + glycerone phosphate <=> sn-glycerol 3-phosphate(2-) + NAD(+) | intracellular | 1.1.1.261, 1.1.1.8, 1.1.1.94 | SERP1042 | -
sn-Glycerol-3-phosphate:NADP+ 2-oxidoreductase | H(+) + NADPH + glycerone phosphate <=> NADP(+) + sn-glycerol 3-phosphate(2-) | intracellular | 1.1.1.261, 1.1.1.94 | SERP1042 or MetaCyc_GJJB_1069_MONOMER | -
sn-Glycerol-3-phosphate:(acceptor) 2-oxidoreductase | H(+) + sn-glycerol 3-phosphate(2-) + FAD <=> H(+) + FADH2 + glycerone phosphate | intracellular | 1.1.5.3, 1.1.99.5 | SERP0868 | -
sn-Glycero-3-phosphocholine glycerophosphohydrolase | H2O + L-alpha-glycerophosphocholine <=> H(+) + sn-glycerol 3-phosphate(2-) + choline | intracellular | 3.1.4.2, 3.1.4.46 | SERP0547 or SERP0710 or SERP1285 or SERP2523 | -
CDP-diacylglycerol:sn-glycerol-3-phosphate 3-phosphatidyltransferase | H(+) + CMP + 3-(3-sn-phosphatidyl)-sn-glycerol 1-phosphate <=> a CDP-diacylglycerol + sn-glycerol 3-phosphate(2-) | intracellular | 2.7.8.5 | SERP0850 or MetaCyc_GJJB_876_MONOMER | -
CDP-diacylglycerol:phosphatidylglycerol 3-phosphatidyltransferase | H(+) + CMP + a cardiolipin <=> a CDP-diacylglycerol + sn-glycerol 3-phosphate(2-) | intracellular | 2.7.8.-, 2.7.8.5 | SERP0885 or SERP1695 or MetaCyc_GJJB_911_MONOMER or MetaCyc_GJJB_1764_MONOMER | -
R07390 | alditol + a cardiolipin <=> 2 sn-glycerol 3-phosphate(2-) | intracellular | 2.7.8.- | SERP0885 or SERP1695 or MetaCyc_GJJB_911_MONOMER or MetaCyc_GJJB_1764_MONOMER | -
Phosphatidylglycerophosphate phosphohydrolase | H2O + 3-(3-sn-phosphatidyl)-sn-glycerol 1-phosphate <=> sn-glycerol 3-phosphate(2-) + phosphate | intracellular | 3.1.3.27 | - | -
R02744 | H2O + 2-acylglycerophosphocholine <=> H(+) + L-alpha-glycerophosphocholine + fatty acid anion | intracellular | 3.1.1.5 | MetaCyc_GJJB_1350_MONOMER | -

Genes: SERP0795, SERP0924, MetaCyc_GJJB_821_MONOMER, SERP1136, MetaCyc_GJJB_1163_MONOMER, SERP2544, SERP0547, SERP0710, SERP1285, SERP2523, SERP1042, MetaCyc_GJJB_1069_MONOMER, SERP0868, SERP0828, MetaCyc_GJJB_854_MONOMER, SERP0300, MetaCyc_GJJB_320_MONOMER, SERP0850, MetaCyc_GJJB_876_MONOMER, SERP0885, SERP1695, MetaCyc_GJJB_911_MONOMER, MetaCyc_GJJB_1764_MONOMER, MetaCyc_GJJB_1350_MONOMER, MetaCyc_GJJB_1318_MONOMER